BiGGr 562_28692, a genome-scale metabolic model of Escherichia coli (genome 562.28692): subsystems with one or two reactions
The model file names no subsystems; reactions are grouped by the subsystem or pathway that their identifiers have in BiGG, VMH, KEGG or MetaCyc, so a group may be only a fragment of its pathway.

Inorganic polyphosphates metabolism
1. inorganic diphosphatase
   H2O + diphosphate(3-) -> hydron + 2 phosphate  (cytosol)
   Genes: AADPMOIP_00872 or AADPMOIP_01165 or AADPMOIP_04568

Vitamins & Cofactor Biosynthesis
1. malate dehydrogenase, EC 1.1.1.299, 1.1.1.37
   (S)-malate(2-) + NAD(1-) <-> hydron + NADH(2-) + oxaloacetate(2-)  (cytosol)
   Genes: AADPMOIP_00210

Nicotinate and nicotinamide metabolism
1. NAD diphosphatase, EC 3.6.1.22, 3.6.1.9
   H2O + NAD(1-) -> adenosine 5'-monophosphate(2-) + 2 hydron + NMN(-)  (cytosol)
   Genes: AADPMOIP_04884 or AADPMOIP_01253

Cell Wall/Membrane/Envelope Metabolism
1. UDP-N-acetylglucosamine 1-carboxyvinyltransferase
   phosphonatoenolpyruvate + UDP-N-acetyl-alpha-D-glucosamine(2-) -> phosphate + UDP-N-acetyl-3-O-(1-carboxylatovinyl)-alpha-D-glucosamine(3-)  (cytosol)
   Genes: AADPMOIP_00251

Folate biosynthesis
1. 6-hydroxymethyl-dihydropterin pyrophosphokinase
   2-amino-6-(hydroxymethyl)-7,8-dihydropteridin-4-ol + ATP(4-) -> (2-amino-4-hydroxy-7,8-dihydropteridin-6-yl)methyl diphosphate(3-) + adenosine 5'-monophosphate(2-) + hydron  (cytosol)
   Genes: AADPMOIP_04260

Nucleotides and nucleic acids
1. uricase, EC 1.7.3.3
   2 H2O + dioxygen + 7H-purine-2,6,8-triol -> 1-(5-hydroxy-2-oxo-2,3-dihydroimidazol-4-yl)urea + CO2 + hydrogen peroxide  (cytosol)

Carbohydrate Metabolism
1. Phosphofructokinase
   ATP(4-) + D-tagatopyranose 1-phosphate(2-) -> ADP(3-) + hydron + D-tagatofuranose 1,6-bisphosphate(4-)  (cytosol)
   Genes: AADPMOIP_04968

Pyrimidine metabolism
1. aspartate carbamoyltransferase, EC 2.1.3.2
   L-aspartate(1-) + carbamoyl phosphate(2-) -> N-carbamoyl-L-aspartate(2-) + hydron + phosphate  (cytosol)
   Genes: (AADPMOIP_04550 and AADPMOIP_04549) or AADPMOIP_04549

Amino Acid Metabolism
1. threonine synthase
   H2O + O-phosphonato-L-homoserine(2-) -> phosphate + L-threonine zwitterion  (cytosol)
   Genes: AADPMOIP_04397
2. histidinol-phosphatase
   H2O + L-histidinol phosphate(1-) -> L-histidinol(1+) + phosphate  (cytosol)
   Genes: AADPMOIP_01669

Glycine, serine and threonine metabolism
1. betaine-aldehyde dehydrogenase, EC 1.2.1.8
   betaine aldehyde + H2O + NAD(1-) -> glycine betaine + 2 hydron + NADH(2-)  (cytosol)
   Genes: AADPMOIP_04105

Alternate Carbon and Nitrogen source, Amines and Polyamines Metabolism
1. betaine-aldehyde dehydrogenase, EC 1.2.1.8
   betaine aldehyde + H2O + NADP(3-) -> glycine betaine + 2 hydron + NADPH(4-)  (cytosol)
   Genes: AADPMOIP_04105

Galactose metabolism
1. a-galactosidase (melibiose), EC 3.2.1.20, 3.2.1.22
   H2O + melibiose -> alpha-D-galactose + D-glucopyranose  (cytosol)
   Genes: AADPMOIP_04749

Amino acids and related molecules
1. phosphoribosyl-AMP cyclohydrolase, EC 3.5.4.19
   H2O + 1-(5-phosphonato-beta-D-ribosyl)-5'-AMP(4-) -> 1-(5-phospho-beta-D-ribosyl)-5-[(5-phospho-beta-D-ribosylamino)methylideneamino]imidazole-4-carboxamide(4-)  (cytosol)
   Genes: AADPMOIP_01665

ROS Detoxification
1. catalase, EC 1.11.1.21, 1.11.1.6
   2 hydrogen peroxide -> 2 H2O + dioxygen  (cytosol)
   Genes: AADPMOIP_02106 or AADPMOIP_04938

Other Amino Acid Metabolism
1. choline dehydrogenase, EC 1.1.1, 1.1.1.1
   choline + NAD(1-) -> betaine aldehyde + hydron + NADH(2-)  (cytosol)
   Genes: AADPMOIP_04106

Carbohydrates and related molecules
1. gluconokinase, EC 2.7.1.12
   ATP(4-) + D-gluconate -> 6-phosphonatooxy-D-gluconate + ADP(3-) + hydron  (cytosol)
   Genes: AADPMOIP_00021
2. tartronate semialdehyde reductase, EC 1.1.1, 1.1.1.60
   2-hydroxy-3-oxopropanoate + hydron + NADH(2-) <-> D-glycerate + NAD(1-)  (cytosol)
   Genes: AADPMOIP_03914 or AADPMOIP_00318

Alternate Carbon
1. Trans-aconitate methyltransferase, EC 2.1.1.144
   trans-aconitate(3-) + (S)-S-adenosyl-L-methionine -> (2E)-3-(methoxycarbonyl)pent-2-enedioate(2-) + S-adenosyl-L-homocysteine zwitterion  (cytosol)
   Genes: AADPMOIP_02403
2. aconitate isomerase (spontaneous), EC 5.3.3.7
   trans-aconitate(3-) <-> cis-aconitate(3-)  (cytosol)
   Genes: none (spontaneous)

Biomass and maintenance functions
1. ATP maintenance requirement, EC 3.6.1.15, 3.6.1.3, 3.6.1.5
   ATP(4-) + H2O -> ADP(3-) + hydron + phosphate  (cytosol)

Benzoate degradation
1. 3-oxoadipyl-CoA thiolase, EC 2.3.1.16, 2.3.1.174
   coenzyme A(4-) + 3-oxoadipyl-CoA(5-) -> acetyl-CoA(4-) + succinyl-CoA(5-)  (cytosol)
   Genes: AADPMOIP_02523

Glutathione metabolism
1. glutathione peridoxase, EC 1.11.1.9
   2 glutathionate(1-) + hydrogen peroxide -> glutathione disulfide(2-) + 2 H2O  (cytosol)
   Genes: AADPMOIP_02129

Vitamin B6 metabolism
1. Pyridoxine:NADP+4-oxidoreductase, EC 1.1.1.65
   NADP(3-) + pyridoxine -> hydron + NADPH(4-) + pyridoxal  (cytosol)
   Genes: AADPMOIP_02519